Organism: Chlorobium limicola
Category: Metabolite Pathway / Metabolic
Propagated by homology from SMP0653495

Description
The metabolism of 1-Acyl-sn-glycero-3-phosphoethanolamine compounds represents a tightly coordinated sequence of biosynthetic and degradative processes that connect lipid metabolism with central carbon pathways such as glycolysis. The pathway typically begins with the formation of glycerol 3-phosphate, generated through the NADPH-dependent reduction of dihydroxyacetone phosphate (DHAP) by glycerol-3-phosphate dehydrogenase, linking the lipid pathway to glycolytic intermediates. This glycerol 3-phosphate then serves as a foundational scaffold for phospholipid biosynthesis. In the first acylation step, glycerol-3-phosphate acyltransferase transfers an acyl group from a corresponding acyl-CoA (such as lauroyl-, myristoyl-, or palmitoyl-CoA) to the sn-1 position, producing a lysophosphatidic acid (LysoPA) species. A second acyl chain, typically unsaturated, is added at the sn-2 position by 1-acylglycerol-3-phosphate O-acyltransferase, forming a fully acylated phosphatidic acid (PA). This PA is then activated by CDP-diglyceride synthetase using cytidine triphosphate (CTP) to yield CDP-diacylglycerol (CDP-DG), a key intermediate in the biosynthesis of phospholipids. Through the action of phosphatidylserine synthase, L-serine is incorporated to form phosphatidylserine (PS), which is subsequently decarboxylated by phosphatidylserine decarboxylase to produce phosphatidylethanolamine (PE). This PE can then undergo N-acylation of its ethanolamine headgroup, catalyzed by phospholipase A1, which transfers an additional acyl group (often saturated) from an acyl-CoA to form 1-Acyl-sn-glycero-3-phosphoethanolamine (N-acyl-PE). At this point, the N-acyl-PE molecule may function as a membrane-associated signaling or structural lipid. However, it can also be routed back into central metabolism. Glycerophosphoryl diester phosphodiesterase hydrolyzes the compound to yield 1-acyl-sn-glycerol 3-phosphate, ethanolamine, and a proton. The liberated ethanolamine is further catabolized by ethanolamine ammonia-lyase, which converts it into acetaldehyde and ammonia. Acetaldehyde is then oxidized by acetaldehyde dehydrogenase in the presence of NAD⁺ and Coenzyme A to form acetyl-CoA, a core metabolic intermediate that feeds directly into the TCA cycle or glycolysis via the acetyl-CoA.

Pathway: 1-Acyl-sn-glycero-3-phosphoglycerol (N-C14:0) metabolism (SMP0693273)